Biotin metabolism in Cupriavidus necator (strain ATCC 43291 / DSM 13513 / N-1)
Subsystem of Path2Models BMID000000140972, a genome-scale metabolic model of Cupriavidus necator (strain ATCC 43291 / DSM 13513 / N-1). It holds 17 reactions and 39 genes.
The model assigns no subsystems; reactions are grouped by the KEGG pathway of their KEGG reaction, so a group may be only a fragment of its pathway. Arrows are two-way because the pipeline did not curate directions.

1. Biotinyl-5'-AMP:apo-[carboxylase] ligase (AMP-forming) (MNXR48741_i), EC 6.3.4.10, 6.3.4.11, 6.3.4.15, 6.3.4.9
   H(+) + AMP + Holo-[carboxylase] ⇌ biotinyl-5'-AMP + Apo-[carboxylase]  (intracellular)
   Genes: CNE_RS00625

2. biotin:CoA ligase (AMP-forming) (MNXR934_i), EC 6.2.1.11, 6.3.4.10, 6.3.4.11, 6.3.4.15, 6.3.4.9
   H(+) + ATP + biotin ⇌ diphosphate(3-) + biotinyl-5'-AMP  (intracellular)
   Genes: CNE_RS00625

3. 6-Carboxyhyxanoate:CoA ligase (AMP-forming) (MNXR1141_i), EC 6.2.1.14
   diphosphate(3-) + AMP + pimeloyl-CoA(5-) ⇌ CoA + pimelate(2-) + ATP  (intracellular)
   Genes: MetaCyc_GH0Z_7292_MONOMER or MetaCyc_GH0Z_7759_MONOMER

4. 7,8-Diaminononanoate:carbon-dioxide cyclo-ligase (MNXR1455_i), EC 6.3.3.3
   3 H(+) + dethiobiotin(1-) + ADP + phosphate ⇌ 7,8-diaminononanoate cation + CO(2) + ATP  (intracellular)
   Genes: bioD or bioD or MetaCyc_GH0Z_1817_MONOMER or MetaCyc_GH0Z_7059_MONOMER or MetaCyc_GH0Z_173_MONOMER

5. 6-Carboxyhexanoyl-CoA:L-alanine C-carboxyhexanoyltransferase (decarboxylating) (MNXR733_i), EC 2.3.1.47
   H(+) + L-alanine zwitterion + pimeloyl-CoA(5-) ⇌ 8-amino-7-oxononanoic acid zwitterion + CoA + CO(2)  (intracellular)
   Genes: bioF or CNE_RS25965 or bioF or MetaCyc_GH0Z_6999_MONOMER or MetaCyc_GH0Z_7058_MONOMER or MetaCyc_GH0Z_172_MONOMER or MetaCyc_GH0Z_5308_MONOMER

6. S-Adenosyl-L-methionine:8-amino-7-oxononanoate aminotransferase (MNXR700_i), EC 2.6.1.62
   8-amino-7-oxononanoic acid zwitterion + S-adenosyl-L-methionine ⇌ 7,8-diaminononanoate cation + S-adenosyl-4-methylthio-2-oxobutanoate  (intracellular)
   Genes: bioA or bioA or MetaCyc_GH0Z_7057_MONOMER or MetaCyc_GH0Z_171_MONOMER or MetaCyc_GH0Z_5772_MONOMER

7. RXN-11484.c (MNXR61376_i), EC 2.3.1.47
   8-amino-7-oxononanoic acid zwitterion + CO(2) + holo-[acyl-carrier protein] ⇌ Pimelyl-[acyl-carrier protein] + L-alanine zwitterion  (intracellular)
   Genes: bioF or CNE_RS25965 or bioF

8. glutaryl-[acp]-methyl-ester:malonyl-[acyl-carrier protein] C-acyltransferase (decarboxylating) (MNXR61371_i), EC 2.3.1.179, 2.3.1.41
   CO(2) + holo-[acyl-carrier protein] + 3-Ketopimeloyl-[acp] methyl ester ⇌ carboxyacetyl-[acyl-carrier protein] + Glutaryl-[acp] methyl ester  (intracellular)
   Genes: CNE_RS26155 or fabF

9. glutaryl-[acp]-methyl-ester:NADP+ oxidoreductase (MNXR61370_i), EC 1.3.1.10
   H(+) + NADPH + Enoylglutaryl-[acp] methyl ester ⇌ NADP(+) + Glutaryl-[acp] methyl ester  (intracellular)
   Genes: fabI or fabI or fabI

10. 3-hydroxyglutaryl-[acp]-methyl-ester:NADP+ oxidoreductase (MNXR61368_i), EC 1.1.1.100
   H(+) + NADPH + 3-Ketoglutaryl-[acp] methyl ester ⇌ NADP(+) + 3-Hydroxyglutaryl-[acp] methyl ester  (intracellular)
   Genes: CNE_RS03650 or CNE_RS04280 or CNE_RS06225 or fabG or fabG or CNE_RS18550 or CNE_RS21105 or CNE_RS23150 or CNE_RS23160 or CNE_RS27185 or fabG or CNE_RS30305 or CNE_RS30325 or CNE_RS32015 or CNE_RS32785 or CNE_RS35300 or CNE_RS35490 or CNE_RS37275

11. 3-hydroxyglutaryl-[acp]-methyl-ester hydro-lyase (MNXR61369_i), EC 4.2.1.59
   H2O + Enoylglutaryl-[acp] methyl ester ⇌ 3-Hydroxyglutaryl-[acp] methyl ester  (intracellular)
   Genes: fabZ

12. 3-hydroxypimeloyl-[acp]-methyl-ester:NADP+ oxidoreductase (MNXR61372_i), EC 1.1.1.100
   H(+) + NADPH + 3-Ketopimeloyl-[acp] methyl ester ⇌ NADP(+) + 3-Hydroxypimeloyl-[acp] methyl ester  (intracellular)
   Genes: CNE_RS03650 or CNE_RS04280 or CNE_RS06225 or fabG or fabG or CNE_RS18550 or CNE_RS21105 or CNE_RS23150 or CNE_RS23160 or CNE_RS27185 or fabG or CNE_RS30305 or CNE_RS30325 or CNE_RS32015 or CNE_RS32785 or CNE_RS35300 or CNE_RS35490 or CNE_RS37275

13. 3-hydroxypimeloyl-[acp]-methyl-ester hydro-lyase (MNXR61373_i), EC 4.2.1.59
   H2O + Enoylpimeloyl-[acp] methyl ester ⇌ 3-Hydroxypimeloyl-[acp] methyl ester  (intracellular)
   Genes: fabZ

14. pimelyl-[acyl-carrier protein]-methyl-ester:NADP+ oxidoreductase (MNXR61374_i), EC 1.3.1.10
   H(+) + NADPH + Enoylpimeloyl-[acp] methyl ester ⇌ Pimelyl-[acyl-carrier protein] methyl ester + NADP(+)  (intracellular)
   Genes: fabI or fabI or fabI

15. S-adenosyl-L-methionine:malonyl-CoA O-methyltransferase (MNXR61181_i), EC 2.1.1.197
   H(+) + S-adenosyl-L-homocysteine + Malonyl-[acp] methyl ester ⇌ S-adenosyl-L-methionine + carboxyacetyl-[acyl-carrier protein]  (intracellular)
   Genes: CNE_RS01755

16. dethiobiotin:sulfur sulfurtransferase (MNXR59220_i), EC 2.8.1.6
   2 H(+) + dethiobiotin(1-) + 2 S-adenosyl-L-methionine + 2 e(-) + a sulfur acceptor ⇌ biotin + 2 5'-deoxyadenosine + 2 L-methionine zwitterion  (intracellular)
   Genes: bioB or bioB

17. malonyl-[acyl-carrier protein]-methyl-ester:malonyl-[acyl-carrier protein] C-acyltransferase (MNXR61367_i), EC 2.3.1.179, 2.3.1.41
   CO(2) + holo-[acyl-carrier protein] + 3-Ketoglutaryl-[acp] methyl ester ⇌ carboxyacetyl-[acyl-carrier protein] + Malonyl-[acp] methyl ester  (intracellular)
   Genes: CNE_RS26155 or fabF

Genes: CNE_RS00625, bioB, bioD, MetaCyc_GH0Z_1817_MONOMER, MetaCyc_GH0Z_7059_MONOMER, MetaCyc_GH0Z_173_MONOMER, bioA, MetaCyc_GH0Z_7057_MONOMER, MetaCyc_GH0Z_171_MONOMER, MetaCyc_GH0Z_5772_MONOMER, bioF, CNE_RS25965, MetaCyc_GH0Z_6999_MONOMER, MetaCyc_GH0Z_7058_MONOMER, MetaCyc_GH0Z_172_MONOMER, MetaCyc_GH0Z_5308_MONOMER, CNE_RS01755, CNE_RS03650, CNE_RS04280, CNE_RS06225, fabG, CNE_RS18550, CNE_RS21105, CNE_RS23150, CNE_RS23160, CNE_RS27185, CNE_RS30305, CNE_RS30325, CNE_RS32015, CNE_RS32785, CNE_RS35300, CNE_RS35490, CNE_RS37275, fabZ, fabI, CNE_RS26155, fabF, MetaCyc_GH0Z_7292_MONOMER, MetaCyc_GH0Z_7759_MONOMER